Metabolic pathways - Mucilaginibacter celer (part 2 of 7)
KEGG pathway muh01100
Organism: Mucilaginibacter celer (Prokaryotes > Bacteria > Bacteroidota > Mucilaginibacter)
Projected from a reference pathway through KEGG orthologs, so not all of it need apply to this organism.

[Histidine biosynthesis, PRPP => histidine (module M00026, complete in this genome)]
Step 4: 5-(5-Phospho-D-ribosylaminoformimino)-1-(5-phosphoribosyl)-imidazole-4-carboxamide <=> N-(5'-Phospho-D-1'-ribulosylformimino)-5-amino-1-(5''-phospho-D-ribosyl)-4-imidazolecarboxamide (R04640, EC 5.3.1.16). Catalysed by phosphoribosylformimino-5-aminoimidazole carboxamide ribotide isomerase: HYN43_013780.
Step 5: N-(5'-Phospho-D-1'-ribulosylformimino)-5-amino-1-(5''-phospho-D-ribosyl)-4-imidazolecarboxamide <=> D-erythro-1-(Imidazol-4-yl)glycerol 3-phosphate. N-(5'-Phospho-D-1'-ribulosylformimino)-5-amino-1-(5''-phospho-D-ribosyl)-4-imidazolecarboxamide + L-Glutamine <=> D-erythro-1-(Imidazol-4-yl)glycerol 3-phosphate + 1-(5'-Phosphoribosyl)-5-amino-4-imidazolecarboxamide + L-Glutamate (R04558, EC 4.3.2.10). Catalysed by imidazole glycerol-phosphate synthase subunit HisF: hisF (HYN43_013785); imidazole glycerol-phosphate synthase subunit HisH: hisH (HYN43_013775).
Step 6: D-erythro-1-(Imidazol-4-yl)glycerol 3-phosphate <=> 3-(Imidazol-4-yl)-2-oxopropyl phosphate. D-erythro-1-(Imidazol-4-yl)glycerol 3-phosphate <=> 3-(Imidazol-4-yl)-2-oxopropyl phosphate + H2O (R03457, EC 4.2.1.19). Catalysed by imidazoleglycerol-phosphate dehydratase / histidinol-phosphatase: hisB (HYN43_013770).
Step 7: 3-(Imidazol-4-yl)-2-oxopropyl phosphate <=> L-Histidinol phosphate. L-Histidinol phosphate + 2-Oxoglutarate <=> 3-(Imidazol-4-yl)-2-oxopropyl phosphate + L-Glutamate (R03243, EC 2.6.1.9). Catalysed by histidinol-phosphate aminotransferase: HYN43_006890, hisC (HYN43_013765).
Step 8: L-Histidinol phosphate <=> L-Histidinol. L-Histidinol phosphate + H2O <=> L-Histidinol + Orthophosphate (R03013, EC 3.1.3.15). Catalysed by imidazoleglycerol-phosphate dehydratase / histidinol-phosphatase: hisB.
Step 9: L-Histidinol <=> L-Histidinal. L-Histidinol + NAD+ <=> L-Histidinal + NADH + H+ (R03012, EC 1.1.1.23). Catalysed by histidinol dehydrogenase: hisD (HYN43_013760).
Step 10: L-Histidinal <=> L-Histidine. L-Histidinal + H2O + NAD+ <=> L-Histidine + NADH + H+ (R01163, EC 1.1.1.23). Catalysed by histidinol dehydrogenase: hisD.

[C5 isoprenoid biosynthesis, non-mevalonate pathway (module M00096, complete in this genome)]
Step 1: D-Glyceraldehyde 3-phosphate + Pyruvate <=> 1-Deoxy-D-xylulose 5-phosphate. Pyruvate + D-Glyceraldehyde 3-phosphate <=> 1-Deoxy-D-xylulose 5-phosphate + CO2 (R05636, EC 2.2.1.7). Catalysed by 1-deoxy-D-xylulose-5-phosphate synthase: HYN43_020235.
Step 2: 1-Deoxy-D-xylulose 5-phosphate <=> 2-C-Methyl-D-erythritol 4-phosphate. 2-C-Methyl-D-erythritol 4-phosphate + NADP+ <=> 1-Deoxy-D-xylulose 5-phosphate + NADPH + H+ (R05688, EC 1.1.1.267). Catalysed by 1-deoxy-D-xylulose-5-phosphate reductoisomerase: HYN43_006710.
Step 3: 2-C-Methyl-D-erythritol 4-phosphate <=> 4-(Cytidine 5'-diphospho)-2-C-methyl-D-erythritol. 2-C-Methyl-D-erythritol 4-phosphate + CTP <=> 4-(Cytidine 5'-diphospho)-2-C-methyl-D-erythritol + Diphosphate (R05633, EC 2.7.7.60). Catalysed by 2-C-methyl-D-erythritol 4-phosphate cytidylyltransferase: HYN43_005280.
Step 4: 4-(Cytidine 5'-diphospho)-2-C-methyl-D-erythritol <=> 2-Phospho-4-(cytidine 5'-diphospho)-2-C-methyl-D-erythritol. 4-(Cytidine 5'-diphospho)-2-C-methyl-D-erythritol + ATP <=> 2-Phospho-4-(cytidine 5'-diphospho)-2-C-methyl-D-erythritol + ADP (R05634, EC 2.7.1.148). Catalysed by 4-diphosphocytidyl-2-C-methyl-D-erythritol kinase: HYN43_005020.
Step 5: 2-Phospho-4-(cytidine 5'-diphospho)-2-C-methyl-D-erythritol <=> 2-C-Methyl-D-erythritol 2,4-cyclodiphosphate. 2-Phospho-4-(cytidine 5'-diphospho)-2-C-methyl-D-erythritol <=> 2-C-Methyl-D-erythritol 2,4-cyclodiphosphate + CMP (R05637, EC 4.6.1.12). Catalysed by 2-C-methyl-D-erythritol 2,4-cyclodiphosphate synthase: HYN43_001170.
Step 6: 2-C-Methyl-D-erythritol 2,4-cyclodiphosphate <=> 1-Hydroxy-2-methyl-2-butenyl 4-diphosphate. 2-C-Methyl-D-erythritol 2,4-cyclodiphosphate + 2 Reduced ferredoxin <=> 1-Hydroxy-2-methyl-2-butenyl 4-diphosphate + H2O + 2 Oxidized ferredoxin (R08689, EC 1.17.7.1). Catalysed by (E)-4-hydroxy-3-methylbut-2-enyl-diphosphate synthase: ispG (HYN43_019110). Alternatively: 1-Hydroxy-2-methyl-2-butenyl 4-diphosphate + H2O + Oxidized flavodoxin <=> 2-C-Methyl-D-erythritol 2,4-cyclodiphosphate + Reduced flavodoxin (R10859, EC 1.17.7.3). Catalysed by (E)-4-hydroxy-3-methylbut-2-enyl-diphosphate synthase: ispG.
Step 7: 1-Hydroxy-2-methyl-2-butenyl 4-diphosphate <=> Isopentenyl diphosphate. 1-Hydroxy-2-methyl-2-butenyl 4-diphosphate + 2 Reduced ferredoxin + 2 H+ <=> Isopentenyl diphosphate + 2 Oxidized ferredoxin + H2O (R05884, EC 1.17.7.4). Catalysed by 4-hydroxy-3-methylbut-2-en-1-yl diphosphate reductase: HYN43_029970.
Step 8: Isopentenyl diphosphate <=> Dimethylallyl diphosphate (R01123, EC 5.3.3.2). Catalysed by isopentenyl-diphosphate Delta-isomerase: HYN43_007725, HYN43_020765.

[Deoxyribonucleotide biosynthesis, ADP/GDP/CDP/UDP => dATP/dGTP/dCTP/dUTP (module M00053, complete in this genome)]
Step 1: ADP <=> dADP. dADP + Thioredoxin disulfide + H2O <=> Thioredoxin + ADP (R02017, EC 1.17.4.1). Catalysed by ribonucleoside-diphosphate reductase alpha chain: HYN43_025610, HYN43_027205; ribonucleoside-diphosphate reductase beta chain: HYN43_027210.
Step 2: dADP <=> dATP. ATP + dADP <=> ADP + dATP (R01137, EC 2.7.4.6). Catalysed by nucleoside-diphosphate kinase: HYN43_021215.
Step 3: New starting compound: GDP <=> dGDP. dGDP + Thioredoxin disulfide + H2O <=> GDP + Thioredoxin (R02019, EC 1.17.4.1). Catalysed by ribonucleoside-diphosphate reductase alpha chain: HYN43_025610, HYN43_027205; ribonucleoside-diphosphate reductase beta chain: HYN43_027210.
Step 4: dGDP <=> dGTP. ATP + dGDP <=> ADP + dGTP (R01857, EC 2.7.4.6). Catalysed by nucleoside-diphosphate kinase: HYN43_021215.
Step 5: New starting compound: CDP <=> dCDP. dCDP + Thioredoxin disulfide + H2O <=> Thioredoxin + CDP (R02024, EC 1.17.4.1). Catalysed by ribonucleoside-diphosphate reductase alpha chain: HYN43_025610, HYN43_027205; ribonucleoside-diphosphate reductase beta chain: HYN43_027210.
Step 6: dCDP <=> dCTP. ATP + dCDP <=> ADP + dCTP (R02326, EC 2.7.4.6). Catalysed by nucleoside-diphosphate kinase: HYN43_021215.
Step 7: New starting compound: UDP <=> dUDP. dUDP + Thioredoxin disulfide + H2O <=> Thioredoxin + UDP (R02018, EC 1.17.4.1). Catalysed by ribonucleoside-diphosphate reductase alpha chain: HYN43_025610, HYN43_027205; ribonucleoside-diphosphate reductase beta chain: HYN43_027210.
Step 8: dUDP <=> dUTP. ATP + dUDP <=> ADP + dUTP (R02331, EC 2.7.4.6). Catalysed by nucleoside-diphosphate kinase: HYN43_021215.

[Gluconeogenesis, oxaloacetate => fructose-6P (module M00003, complete in this genome)]
Step 1: Oxaloacetate <=> Phosphoenolpyruvate. ATP + Oxaloacetate <=> ADP + Phosphoenolpyruvate + CO2 (R00341, EC 4.1.1.49). Catalysed by phosphoenolpyruvate carboxykinase (ATP): pckA (HYN43_002355).
Step 2: Phosphoenolpyruvate <=> 2-Phospho-D-glycerate. Reaction R00658 (HYN43_028540), as in step 9 of module M00001.
Step 3: 2-Phospho-D-glycerate <=> 3-Phospho-D-glycerate. Reaction R01518 (HYN43_009930, HYN43_017615), as in step 8 of module M00001.
Step 4: 3-Phospho-D-glycerate <=> 3-Phospho-D-glyceroyl phosphate. Reaction R01512 (pgk), as in step 7 of module M00001.
Step 5: 3-Phospho-D-glyceroyl phosphate <=> D-Glyceraldehyde 3-phosphate. Reaction R01061 (gap), as in step 6 of module M00001.
Step 6: D-Glyceraldehyde 3-phosphate <=> Glycerone phosphate. Reaction R01015 (HYN43_012585), as in step 5 of module M00001.
Step 7: Glycerone phosphate + D-Glyceraldehyde 3-phosphate <=> D-Fructose 1,6-bisphosphate. Reaction R01068 (HYN43_006165, HYN43_008780, HYN43_010875), as in step 4 of module M00001.
Step 8: D-Fructose 1,6-bisphosphate <=> D-Fructose 6-phosphate. D-Fructose 1,6-bisphosphate + H2O <=> D-Fructose 6-phosphate + Orthophosphate (R00762, EC 3.1.3.11). Catalysed by fructose-1,6-bisphosphatase I: HYN43_002335.

[Tryptophan biosynthesis, chorismate => tryptophan (module M00023, complete in this genome)]
Step 1: Chorismate <=> Anthranilate. Chorismate + Ammonia <=> Anthranilate + Pyruvate + H2O (R00985, EC 4.1.3.27). Catalysed by anthranilate synthase component I: HYN43_026060; anthranilate synthase component II: HYN43_026065. Alternatively: Chorismate + L-Glutamine <=> Anthranilate + Pyruvate + L-Glutamate (R00986, EC 4.1.3.27). Catalysed by anthranilate synthase component I: HYN43_026060; anthranilate synthase component II: HYN43_026065.
Step 2: Anthranilate <=> N-(5-Phospho-D-ribosyl)anthranilate. N-(5-Phospho-D-ribosyl)anthranilate + Diphosphate <=> Anthranilate + 5-Phospho-alpha-D-ribose 1-diphosphate (R01073, EC 2.4.2.18). Catalysed by anthranilate phosphoribosyltransferase: trpD (HYN43_015780).
Step 3: N-(5-Phospho-D-ribosyl)anthranilate <=> 1-(2-Carboxyphenylamino)-1-deoxy-D-ribulose 5-phosphate (R03509, EC 5.3.1.24). Catalysed by phosphoribosylanthranilate isomerase: HYN43_015775.
Step 4: 1-(2-Carboxyphenylamino)-1-deoxy-D-ribulose 5-phosphate <=> Indoleglycerol phosphate. 1-(2-Carboxyphenylamino)-1-deoxy-D-ribulose 5-phosphate <=> Indoleglycerol phosphate + CO2 + H2O (R03508, EC 4.1.1.48). Catalysed by indole-3-glycerol phosphate synthase: trpC (HYN43_026070).
Step 5: Indoleglycerol phosphate <=> L-Tryptophan. L-Serine + Indoleglycerol phosphate <=> L-Tryptophan + D-Glyceraldehyde 3-phosphate + H2O (R02722, EC 4.2.1.20). Catalysed by tryptophan synthase alpha chain: HYN43_015760; tryptophan synthase beta chain: trpB (HYN43_015770).

[Threonine biosynthesis, aspartate => homoserine => threonine (module M00018, complete in this genome)]
Step 1: L-Aspartate <=> 4-Phospho-L-aspartate. ATP + L-Aspartate <=> ADP + 4-Phospho-L-aspartate (R00480, EC 2.7.2.4). Catalysed by aspartate kinase: HYN43_011630, HYN43_014890, HYN43_016400; bifunctional aspartokinase / homoserine dehydrogenase 1: HYN43_023460.
Step 2: 4-Phospho-L-aspartate <=> L-Aspartate 4-semialdehyde. L-Aspartate 4-semialdehyde + Orthophosphate + NADP+ <=> 4-Phospho-L-aspartate + NADPH + H+ (R02291, EC 1.2.1.11). Catalysed by aspartate-semialdehyde dehydrogenase: HYN43_029920.
Step 3: L-Aspartate 4-semialdehyde <=> L-Homoserine. L-Homoserine + NAD+ <=> L-Aspartate 4-semialdehyde + NADH + H+ (R01773, EC 1.1.1.3). Catalysed by homoserine dehydrogenase: HYN43_009515; bifunctional aspartokinase / homoserine dehydrogenase 1: HYN43_023460. Alternatively: L-Homoserine + NADP+ <=> L-Aspartate 4-semialdehyde + NADPH + H+ (R01775, EC 1.1.1.3). Catalysed by homoserine dehydrogenase: HYN43_009515; bifunctional aspartokinase / homoserine dehydrogenase 1: HYN43_023460.
Step 4: L-Homoserine <=> O-Phospho-L-homoserine. ATP + L-Homoserine <=> ADP + O-Phospho-L-homoserine (R01771, EC 2.7.1.39). Catalysed by homoserine kinase: HYN43_023465.
Step 5: O-Phospho-L-homoserine <=> L-Threonine. O-Phospho-L-homoserine + H2O <=> L-Threonine + Orthophosphate (R01466, EC 4.2.3.1). Catalysed by threonine synthase: HYN43_023470.

[Lycopene biosynthesis, geranylgeranyl-PP => lycopene (module M00097, complete in this genome)]
Step 1: Geranylgeranyl diphosphate <=> Prephytoene diphosphate. 2 Geranylgeranyl diphosphate <=> Diphosphate + Prephytoene diphosphate (R02065, EC 2.5.1.32). Catalysed by 15-cis-phytoene synthase: HYN43_000215, HYN43_007720, HYN43_020760.
Step 2: Prephytoene diphosphate <=> 15-cis-Phytoene. Prephytoene diphosphate <=> Diphosphate + 15-cis-Phytoene (R04218, EC 2.5.1.32). Catalysed by 15-cis-phytoene synthase: HYN43_000215, HYN43_007720, HYN43_020760.
Step 3: 15-cis-Phytoene <=> 15,9'-dicis-Phytofluene. Reaction R09653. No gene is listed for this step.
Step 4: 15,9'-dicis-Phytofluene <=> 9,15,9'-tricis-zeta-Carotene. Reaction R09654. No gene is listed for this step.
Step 5: 9,15,9'-tricis-zeta-Carotene <=> 9,9'-dicis-zeta-Carotene. Reaction R09655. No gene is listed for this step.
Step 6: 9,9'-dicis-zeta-Carotene <=> 7,9,9'-tricis-Neurosporene. Reaction R09656. No gene is listed for this step.
Step 7: 7,9,9'-tricis-Neurosporene <=> 7,9,7',9'-tetracis-Lycopene. Reaction R09658. No gene is listed for this step.
Step 8: 7,9,7',9'-tetracis-Lycopene <=> Lycopene. Reaction R07512. No gene is listed for this step.
Step 9: From the product of step 2: 15-cis-Phytoene <=> all-trans-Phytofluene. 15-cis-Phytoene + Acceptor <=> all-trans-Phytofluene + Reduced acceptor (R09692, EC 1.3.99.28, 1.3.99.29, 1.3.99.31). Catalysed by phytoene desaturase: crtI (HYN43_000210), crtI (HYN43_020755).
Step 10: all-trans-Phytofluene <=> all-trans-zeta-Carotene. all-trans-Phytofluene + Acceptor <=> all-trans-zeta-Carotene + Reduced acceptor (R04787, EC 1.3.99.28, 1.3.99.29, 1.3.99.31). Catalysed by phytoene desaturase: crtI.
Step 11: all-trans-zeta-Carotene <=> all-trans-Neurosporene. all-trans-zeta-Carotene + Reduced acceptor + Oxygen <=> all-trans-Neurosporene + 2 H2O + Acceptor (R04798, EC 1.3.99.26, 1.3.99.28, 1.3.99.31). Catalysed by phytoene desaturase: crtI.
Step 12: all-trans-Neurosporene <=> Lycopene. all-trans-Neurosporene + Reduced acceptor + Oxygen <=> Lycopene + Acceptor + 2 H2O (R04800, EC 1.3.99.26, 1.3.99.31). Catalysed by phytoene desaturase: crtI.

[Menaquinone biosynthesis, futalosine pathway (module M00930, complete in this genome)]
Step 1: Chorismate <=> 3-[(1-Carboxyvinyl)oxy]benzoate. Chorismate <=> 3-[(1-Carboxyvinyl)oxy]benzoate + H2O (R10666, EC 4.2.1.151). Catalysed by chorismate dehydratase: HYN43_009480.
Step 2: 3-[(1-Carboxyvinyl)oxy]benzoate <=> 6-Amino-6-deoxyfutalosine. S-Adenosyl-L-methionine + 3-[(1-Carboxyvinyl)oxy]benzoate + H2O <=> 6-Amino-6-deoxyfutalosine + L-Methionine + HCO3- (R10667, EC 2.5.1.120). Catalysed by aminodeoxyfutalosine synthase: mqnE (HYN43_009490).
Step 3: 6-Amino-6-deoxyfutalosine <=> Futalosine. 6-Amino-6-deoxyfutalosine + H2O <=> Futalosine + Ammonia (R10695, EC 3.5.4.40). Catalysed by aminodeoxyfutalosine deaminase: HYN43_020200.
Step 4: Futalosine <=> Dehypoxanthine futalosine. Futalosine + H2O <=> Dehypoxanthine futalosine + Hypoxanthine (R08587, EC 3.2.2.26). Catalysed by futalosine hydrolase: mqnB (HYN43_026490).
Step 5: Dehypoxanthine futalosine <=> Cyclic dehypoxanthine futalosine. Dehypoxanthine futalosine + S-Adenosyl-L-methionine <=> Cyclic dehypoxanthine futalosine + 5'-Deoxyadenosine + L-Methionine (R08588, EC 1.21.98.1). Catalysed by cyclic dehypoxanthinyl futalosine synthase: mqnC (HYN43_012540).
Step 6: Cyclic dehypoxanthine futalosine <=> 1,4-Dihydroxy-6-naphthoate. Cyclic dehypoxanthine futalosine <=> 1,4-Dihydroxy-6-naphthoate + Glycerone (R08589, EC 4.1.99.29). Catalysed by 5,8-dihydroxy-2-naphthoate synthase: HYN43_026495.

[Guanine ribonucleotide biosynthesis, IMP => GDP,GTP (module M00050, complete in this genome)]
Step 1: IMP <=> Xanthosine 5'-phosphate. IMP + NAD+ + H2O <=> Xanthosine 5'-phosphate + NADH + H+ (R01130, EC 1.1.1.205). Catalysed by IMP dehydrogenase: guaB (HYN43_006635).
Step 2: Xanthosine 5'-phosphate <=> GMP. ATP + Xanthosine 5'-phosphate + Ammonia <=> AMP + Diphosphate + GMP (R01230, EC 6.3.5.2). Catalysed by GMP synthase (glutamine-hydrolysing): HYN43_001450. Alternatively: ATP + Xanthosine 5'-phosphate + L-Glutamine + H2O <=> AMP + Diphosphate + GMP + L-Glutamate (R01231, EC 6.3.5.2). Catalysed by GMP synthase (glutamine-hydrolysing): HYN43_001450.
Step 3: GMP <=> GDP. ATP + GMP <=> ADP + GDP (R00332, EC 2.7.4.8). Catalysed by guanylate kinase: HYN43_025590.
Step 4: GDP <=> GTP. ATP + GDP <=> ADP + GTP (R00330, EC 2.7.4.6). Catalysed by nucleoside-diphosphate kinase: HYN43_021215.

[Pyrimidine ribonucleotide biosynthesis, UMP => UDP/UTP,CDP/CTP (module M00052, complete in this genome)]
Step 1: UMP <=> UDP. ATP + UMP <=> ADP + UDP (R00158, EC 2.7.4.22). Catalysed by uridylate kinase: HYN43_029640.
Step 2: UDP <=> UTP. ATP + UDP <=> ADP + UTP (R00156, EC 2.7.4.6). Catalysed by nucleoside-diphosphate kinase: HYN43_021215.
Step 3: UTP <=> CTP. ATP + UTP + Ammonia <=> ADP + Orthophosphate + CTP (R00571, EC 6.3.4.2). Catalysed by CTP synthase: HYN43_005200. Alternatively: ATP + UTP + L-Glutamine + H2O <=> ADP + Orthophosphate + CTP + L-Glutamate (R00573, EC 6.3.4.2). Catalysed by CTP synthase: HYN43_005200.
Step 4: CTP <=> CDP. ATP + CDP <=> ADP + CTP (R00570, EC 2.7.4.6). Catalysed by nucleoside-diphosphate kinase: HYN43_021215.

[Histidine degradation, histidine => N-formiminoglutamate => glutamate (module M00045, complete in this genome)]
Step 1: L-Histidine <=> Urocanate. L-Histidine <=> Urocanate + Ammonia (R01168, EC 4.3.1.3). Catalysed by histidine ammonia-lyase: hutH (HYN43_019745).
Step 2: Urocanate <=> 4-Imidazolone-5-propanoate. 4-Imidazolone-5-propanoate <=> Urocanate + H2O (R02914, EC 4.2.1.49). Catalysed by urocanate hydratase: HYN43_019740.
Step 3: 4-Imidazolone-5-propanoate <=> N-Formimino-L-glutamate. 4-Imidazolone-5-propanoate + H2O <=> N-Formimino-L-glutamate (R02288, EC 3.5.2.7). Catalysed by imidazolonepropionase: HYN43_019735.
Step 4: N-Formimino-L-glutamate <=> N-Formyl-L-glutamate. Reaction R02286. No gene is listed for this step.
Step 5: N-Formyl-L-glutamate <=> L-Glutamate. Reaction R00525. No gene is listed for this step.
  Alternative to steps 4-5: N-Formimino-L-glutamate <=> L-Glutamate. N-Formimino-L-glutamate + H2O <=> L-Glutamate + Formamide (R02285, EC 3.5.3.8). Catalysed by formiminoglutamase: HYN43_019980. Alternatively: 5-Formiminotetrahydrofolate + L-Glutamate <=> Tetrahydrofolate + N-Formimino-L-glutamate (R02287, EC 2.1.2.5). Catalysed by glutamate formiminotransferase / formiminotetrahydrofolate cyclodeaminase: ftcD (HYN43_019730).

[NAD biosynthesis, aspartate => quinolinate => NAD (module M00115, complete in this genome)]
Step 1: L-Aspartate <=> Iminoaspartate. L-Aspartate + Oxygen <=> Iminoaspartate + Hydrogen peroxide (R00481, EC 1.4.3.16). Catalysed by L-aspartate oxidase: HYN43_024060.
Step 2: Iminoaspartate <=> Quinolinate. Quinolinate + 2 H2O + Orthophosphate <=> Iminoaspartate + Glycerone phosphate (R04292, EC 2.5.1.72). Catalysed by quinolinate synthase: nadA (HYN43_024065).
Step 3: Quinolinate <=> Nicotinate D-ribonucleotide. Nicotinate D-ribonucleotide + Diphosphate + CO2 <=> Quinolinate + 5-Phospho-alpha-D-ribose 1-diphosphate (R03348, EC 2.4.2.19). Catalysed by nicotinate-nucleotide pyrophosphorylase (carboxylating): nadC (HYN43_017605).
Step 4: Nicotinate D-ribonucleotide <=> Deamino-NAD+. ATP + Nicotinate D-ribonucleotide <=> Diphosphate + Deamino-NAD+ (R03005, EC 2.7.7.1, 2.7.7.18). Catalysed by nicotinate-nucleotide adenylyltransferase: HYN43_025580; HTH-type transcriptional regulator, transcriptional repressor of NAD biosynthesis genes: HYN43_011180; bifunctional NMN adenylyltransferase/nudix hydrolase: HYN43_004410.
Step 5: Deamino-NAD+ <=> NAD+. ATP + Deamino-NAD+ + L-Glutamine + H2O <=> AMP + Diphosphate + NAD+ + L-Glutamate (R00257, EC 6.3.5.1). Catalysed by NAD+ synthase (glutamine-hydrolysing): HYN43_027630.

[Coenzyme A biosynthesis, pantothenate => CoA (module M00120, complete in this genome)]
Step 1: Pantothenate <=> D-4'-Phosphopantothenate. ATP + Pantothenate <=> ADP + D-4'-Phosphopantothenate (R03018, EC 2.7.1.33). Catalysed by type III pantothenate kinase: HYN43_020290.
Step 2: D-4'-Phosphopantothenate <=> (R)-4'-Phosphopantothenoyl-L-cysteine. CTP + D-4'-Phosphopantothenate + L-Cysteine <=> CMP + Diphosphate + (R)-4'-Phosphopantothenoyl-L-cysteine (R04231, EC 6.3.2.5). Catalysed by phosphopantothenoylcysteine decarboxylase / phosphopantothenate---cysteine ligase: coaBC (HYN43_019550), HYN43_027710.
Step 3: (R)-4'-Phosphopantothenoyl-L-cysteine <=> Pantetheine 4'-phosphate. (R)-4'-Phosphopantothenoyl-L-cysteine <=> Pantetheine 4'-phosphate + CO2 (R03269, EC 4.1.1.36). Catalysed by phosphopantothenoylcysteine decarboxylase / phosphopantothenate---cysteine ligase: coaBC, HYN43_027710.
Step 4: Pantetheine 4'-phosphate <=> Dephospho-CoA. ATP + Pantetheine 4'-phosphate <=> Diphosphate + Dephospho-CoA (R03035, EC 2.7.7.3). Catalysed by pantetheine-phosphate adenylyltransferase: HYN43_006565.
Step 5: Dephospho-CoA <=> CoA. ATP + Dephospho-CoA <=> ADP + CoA (R00130, EC 2.7.1.24). Catalysed by dephospho-CoA kinase: HYN43_017345.

[Biotin biosynthesis, pimeloyl-ACP/CoA => biotin (module M00123, complete in this genome)]
Step 1: Pimeloyl-[acyl-carrier protein] <=> 8-Amino-7-oxononanoate. Pimeloyl-[acyl-carrier protein] + L-Alanine <=> 8-Amino-7-oxononanoate + Acyl-carrier protein + CO2 (R10124, EC 2.3.1.47). Catalysed by 8-amino-7-oxononanoate synthase: HYN43_004650, HYN43_012845.
Step 2: New starting compound: Pimeloyl-CoA <=> 8-Amino-7-oxononanoate. Pimeloyl-CoA + L-Alanine <=> 8-Amino-7-oxononanoate + CoA + CO2 (R03210, EC 2.3.1.47). Catalysed by 8-amino-7-oxononanoate synthase: HYN43_004650, HYN43_012845.
Step 3: 8-Amino-7-oxononanoate <=> 7,8-Diaminononanoate. S-Adenosyl-L-methionine + 8-Amino-7-oxononanoate <=> S-Adenosyl-4-methylthio-2-oxobutanoate + 7,8-Diaminononanoate (R03231, EC 2.6.1.62). Catalysed by adenosylmethionine---8-amino-7-oxononanoate aminotransferase: bioA (HYN43_004700).
Step 4: 7,8-Diaminononanoate <=> Dethiobiotin. ATP + 7,8-Diaminononanoate + CO2 <=> ADP + Orthophosphate + Dethiobiotin (R03182, EC 6.3.3.3). Catalysed by dethiobiotin synthetase: bioD (HYN43_012850).
Step 5: Dethiobiotin <=> Biotin. Dethiobiotin + Sulfur donor + 2 S-Adenosyl-L-methionine + 2 e- + 2 H+ <=> Biotin + 2 L-Methionine + 2 5'-Deoxyadenosine (R01078, EC 2.8.1.6). Catalysed by biotin synthase: bioB (HYN43_009275).

[Galacturonate degradation, bacteria, galacturonate => pyruvate + glyceraldehyde-3P (module M00631, complete in this genome)]
Step 1: D-Galacturonate <=> D-Tagaturonate (R01983, EC 5.3.1.12). Catalysed by glucuronate isomerase: HYN43_009150.
Step 2: D-Tagaturonate <=> D-Altronate. D-Altronate + NAD+ <=> D-Tagaturonate + NADH + H+ (R02555, EC 1.1.1.58). Catalysed by tagaturonate reductase: HYN43_011130.
Step 3: D-Altronate <=> 2-Dehydro-3-deoxy-D-gluconate. D-Altronate <=> 2-Dehydro-3-deoxy-D-gluconate + H2O (R01540, EC 4.2.1.7). Catalysed by altronate hydrolase: HYN43_002030.
Step 4: 2-Dehydro-3-deoxy-D-gluconate <=> 2-Dehydro-3-deoxy-6-phospho-D-gluconate. ATP + 2-Dehydro-3-deoxy-D-gluconate <=> ADP + 2-Dehydro-3-deoxy-6-phospho-D-gluconate (R01541, EC 2.7.1.45). Catalysed by 2-dehydro-3-deoxygluconokinase: HYN43_009155.
Step 5: 2-Dehydro-3-deoxy-6-phospho-D-gluconate <=> Pyruvate + D-Glyceraldehyde 3-phosphate. 2-Dehydro-3-deoxy-6-phospho-D-gluconate <=> D-Glyceraldehyde 3-phosphate + Pyruvate (R05605, EC 4.1.2.14). Catalysed by 2-dehydro-3-deoxyphosphogluconate aldolase / (4S)-4-hydroxy-2-oxoglutarate aldolase: HYN43_009160.

[Methionine degradation (module M00035, complete in this genome)]
Step 1: L-Methionine <=> S-Adenosyl-L-methionine. Orthophosphate + Diphosphate + S-Adenosyl-L-methionine <=> ATP + L-Methionine + H2O (R00177, EC 2.5.1.6). Catalysed by S-adenosylmethionine synthetase: HYN43_001000.
Step 2: S-Adenosyl-L-methionine <=> S-Adenosyl-L-homocysteine. S-Adenosyl-L-methionine + DNA cytosine <=> S-Adenosyl-L-homocysteine + 5-Methylcytosine in DNA (R04858, EC 2.1.1.37). Catalysed by DNA (cytosine-5)-methyltransferase 1: dcm (HYN43_023380).
Step 3: S-Adenosyl-L-homocysteine <=> L-Homocysteine. S-Adenosyl-L-homocysteine + H2O <=> Adenosine + L-Homocysteine (R00192, EC 3.13.2.1). Catalysed by adenosylhomocysteinase: HYN43_029690.
Step 4: L-Serine + L-Homocysteine <=> L-Cystathionine. L-Serine + L-Homocysteine <=> L-Cystathionine + H2O (R01290, EC 4.2.1.22). Catalysed by cystathionine beta-synthase: HYN43_005410.

[Adenine ribonucleotide biosynthesis, IMP => ADP,ATP (module M00049, complete in this genome)]
Step 1: IMP <=> N6-(1,2-Dicarboxyethyl)-AMP. GTP + IMP + L-Aspartate <=> GDP + Orthophosphate + N6-(1,2-Dicarboxyethyl)-AMP (R01135, EC 6.3.4.4). Catalysed by adenylosuccinate synthase: HYN43_017575.
Step 2: N6-(1,2-Dicarboxyethyl)-AMP <=> AMP. N6-(1,2-Dicarboxyethyl)-AMP <=> Fumarate + AMP (R01083, EC 4.3.2.2). Catalysed by adenylosuccinate lyase: HYN43_010020.
Step 3: AMP <=> ADP. ATP + AMP <=> 2 ADP (R00127, EC 2.7.4.3). Catalysed by adenylate kinase: HYN43_018995.
Step 4: ADP <=> ATP. ATP + NDP <=> ADP + Nucleoside triphosphate (R00331, EC 2.7.4.6). Catalysed by nucleoside-diphosphate kinase: HYN43_021215.

[CMP-KDO biosynthesis, ribulose-5P => CMP-KDO (module M00063, complete in this genome)]
Step 1: D-Ribulose 5-phosphate <=> D-Arabinose 5-phosphate. D-Arabinose 5-phosphate <=> D-Ribulose 5-phosphate (R01530, EC 5.3.1.13). Catalysed by arabinose-5-phosphate isomerase: HYN43_009750.
Step 2: D-Arabinose 5-phosphate <=> 3-Deoxy-D-manno-octulosonate 8-phosphate. 3-Deoxy-D-manno-octulosonate 8-phosphate + Orthophosphate <=> Phosphoenolpyruvate + D-Arabinose 5-phosphate + H2O (R03254, EC 2.5.1.55). Catalysed by 2-dehydro-3-deoxyphosphooctonate aldolase (KDO 8-P synthase): HYN43_009755.
Step 3: 3-Deoxy-D-manno-octulosonate 8-phosphate <=> 3-Deoxy-D-manno-octulosonate. 3-Deoxy-D-manno-octulosonate 8-phosphate + H2O <=> 3-Deoxy-D-manno-octulosonate + Orthophosphate (R03350, EC 3.1.3.45). Catalysed by 3-deoxy-D-manno-octulosonate 8-phosphate phosphatase (KDO 8-P phosphatase): HYN43_013905.
Step 4: 3-Deoxy-D-manno-octulosonate <=> CMP-3-deoxy-D-manno-octulosonate. CTP + 3-Deoxy-D-manno-octulosonate <=> Diphosphate + CMP-3-deoxy-D-manno-octulosonate (R03351, EC 2.7.7.38). Catalysed by 3-deoxy-manno-octulosonate cytidylyltransferase (CMP-KDO synthetase): kdsB (HYN43_005215).

[Assimilatory sulfate reduction, sulfate => H2S (module M00176, complete in this genome)]
Step 1: Sulfate <=> Adenylyl sulfate. ATP + Sulfate <=> Diphosphate + Adenylyl sulfate (R00529, EC 2.7.7.4). Catalysed by sulfate adenylyltransferase subunit 1: cysN (HYN43_018095); sulfate adenylyltransferase subunit 2: cysD (HYN43_018090).
Step 2: Adenylyl sulfate <=> 3'-Phosphoadenylyl sulfate. ATP + Adenylyl sulfate <=> ADP + 3'-Phosphoadenylyl sulfate (R00509, EC 2.7.1.25). Catalysed by adenylylsulfate kinase: cysC (HYN43_017380), HYN43_021640.
Step 3: 3'-Phosphoadenylyl sulfate <=> Sulfite. Thioredoxin + 3'-Phosphoadenylyl sulfate <=> Thioredoxin disulfide + Sulfite + Adenosine 3',5'-bisphosphate (R02021, EC 1.8.4.8). Catalysed by phosphoadenosine phosphosulfate reductase: HYN43_005865.
Step 4: Sulfite <=> Hydrogen sulfide. Hydrogen sulfide + 6 Oxidized ferredoxin + 3 H2O <=> Sulfite + 6 Reduced ferredoxin + 6 H+ (R00859, EC 1.8.7.1). Catalysed by sulfite reductase (ferredoxin): HYN43_005880.

[Glycine cleavage system (module M00621, complete in this genome)]
Step 1: Glycine + Lipoylprotein <=> [Protein]-S8-aminomethyldihydrolipoyllysine + CO2 (R03425, EC 1.4.4.2). Catalysed by glycine cleavage system P protein (glycine dehydrogenase): gcvP (HYN43_029720).
Step 2: [Protein]-S8-aminomethyldihydrolipoyllysine + Tetrahydrofolate <=> Dihydrolipoylprotein + 5,10-Methylenetetrahydrofolate + Ammonia (R04125, EC 2.1.2.10). Catalysed by glycine cleavage system T protein (aminomethyltransferase): gcvT (HYN43_024950).
Step 3: Dihydrolipoylprotein <=> Lipoylprotein. Dihydrolipoylprotein + NAD+ <=> Lipoylprotein + NADH + H+ (R03815, EC 1.8.1.4). Catalysed by dihydrolipoyl dehydrogenase: lpdA.
Step 4: From the substrate of step 2: Glycine + Tetrahydrofolate <=> Ammonia + 5,10-Methylenetetrahydrofolate. Glycine + Tetrahydrofolate + NAD+ <=> 5,10-Methylenetetrahydrofolate + Ammonia + CO2 + NADH + H+ (R01221, EC 1.4.1.27). Catalysed by glycine cleavage system P protein (glycine dehydrogenase): gcvP; dihydrolipoyl dehydrogenase: lpdA; glycine cleavage system T protein (aminomethyltransferase): gcvT; glycine cleavage system H protein: gcvH (HYN43_024745).

[Galactose degradation, Leloir pathway, galactose => alpha-D-glucose-1P (module M00632, complete in this genome)]
Step 1: D-Galactose <=> alpha-D-Galactose (R10619, EC 5.1.3.3). Catalysed by aldose 1-epimerase: HYN43_000750, HYN43_004845, HYN43_028785.
Step 2: alpha-D-Galactose <=> alpha-D-Galactose 1-phosphate. ATP + alpha-D-Galactose <=> ADP + alpha-D-Galactose 1-phosphate (R01092, EC 2.7.1.6). Catalysed by galactokinase: HYN43_013685.
Step 3: alpha-D-Galactose 1-phosphate + UDP-glucose <=> UDP-alpha-D-galactose + D-Glucose 1-phosphate. UDP-glucose + alpha-D-Galactose 1-phosphate <=> D-Glucose 1-phosphate + UDP-alpha-D-galactose (R00955, EC 2.7.7.12). Catalysed by UDPglucose--hexose-1-phosphate uridylyltransferase: HYN43_004840.
Step 4: UDP-alpha-D-galactose <=> UDP-glucose. UDP-glucose <=> UDP-alpha-D-galactose (R00291, EC 5.1.3.2). Catalysed by UDP-glucose 4-epimerase: HYN43_021605, galE (HYN43_030020).

[Leucine biosynthesis, 2-oxoisovalerate => 2-oxoisocaproate (module M00432, complete in this genome)]
Step 1: 3-Methyl-2-oxobutanoic acid + Acetyl-CoA <=> alpha-Isopropylmalate. alpha-Isopropylmalate + CoA <=> Acetyl-CoA + 3-Methyl-2-oxobutanoic acid + H2O (R01213, EC 2.3.3.13). Catalysed by 2-isopropylmalate synthase: HYN43_019100.
Step 2: alpha-Isopropylmalate => (2R,3S)-3-Isopropylmalate. alpha-Isopropylmalate <=> 2-Isopropylmaleate + H2O (R03968, EC 4.2.1.33). Catalysed by 3-isopropylmalate/(R)-2-methylmalate dehydratase large subunit: leuC (HYN43_019065); 3-isopropylmalate/(R)-2-methylmalate dehydratase small subunit: leuD (HYN43_019075). Then: (2R,3S)-3-Isopropylmalate <=> 2-Isopropylmaleate + H2O (R04001, EC 4.2.1.33). Catalysed by 3-isopropylmalate/(R)-2-methylmalate dehydratase large subunit: leuC; 3-isopropylmalate/(R)-2-methylmalate dehydratase small subunit: leuD.
Step 3: (2R,3S)-3-Isopropylmalate <=> 4-Methyl-2-oxopentanoate. (2R,3S)-3-Isopropylmalate + NAD+ <=> (2S)-2-Isopropyl-3-oxosuccinate + NADH + H+ (R04426, EC 1.1.1.85). Catalysed by 3-isopropylmalate dehydrogenase: leuB (HYN43_019085). Then: 4-Methyl-2-oxopentanoate + CO2 <=> (2S)-2-Isopropyl-3-oxosuccinate (R01652). Non-enzymatic.

[Fatty acid biosynthesis, initiation (module M00082, complete in this genome)]
Step 1: Acetyl-CoA <=> Malonyl-CoA. ATP + Acetyl-CoA + HCO3- <=> ADP + Orthophosphate + Malonyl-CoA (R00742, EC 6.4.1.2). Catalysed by acetyl-CoA carboxylase, biotin carboxylase subunit: accC (HYN43_006915), accC (HYN43_025700); acetyl-CoA carboxylase carboxyl transferase subunit alpha: HYN43_019395; acetyl-CoA carboxylase carboxyl transferase subunit beta: HYN43_010880; acetyl-CoA carboxylase biotin carboxyl carrier protein: accB (HYN43_025705).
Step 2: Malonyl-CoA <=> Malonyl-[acyl-carrier protein]. Malonyl-CoA + Acyl-carrier protein <=> CoA + Malonyl-[acyl-carrier protein] (R01626, EC 2.3.1.39). Catalysed by [acyl-carrier-protein] S-malonyltransferase: fabD (HYN43_026475).
Step 3: From the substrate of step 1: Acetyl-CoA <=> Acetyl-[acyl-carrier protein]. Reaction R01624. No gene is listed for this step.
Step 4: Acetyl-[acyl-carrier protein] + Malonyl-[acyl-carrier protein] <=> Acetoacetyl-[acp]. Reaction R04355 (HYN43_023225, HYN43_023255, fabF, HYN43_023280), as in step 1 of module M00083.
  Alternative to steps 3-4: Acetyl-CoA + Malonyl-[acyl-carrier protein] <=> Acetoacetyl-[acp]. Acetyl-CoA + Malonyl-[acyl-carrier protein] <=> Acetoacetyl-[acp] + CoA + CO2 (R10707, EC 2.3.1.180). Catalysed by 3-oxoacyl-[acyl-carrier-protein] synthase III: fabH (HYN43_014870), HYN43_018850, HYN43_018860, fabH (HYN43_025710).

[dTDP-L-Rha biosynthesis, Glc-1P => dTDP-L-Rha (module M00793, complete in this genome)]
Step 1: D-Glucose 1-phosphate <=> dTDP-glucose. dTTP + D-Glucose 1-phosphate <=> Diphosphate + dTDP-glucose (R02328, EC 2.7.7.24). Catalysed by glucose-1-phosphate thymidylyltransferase: rfbA (HYN43_018085).
Step 2: dTDP-glucose <=> dTDP-4-oxo-6-deoxy-D-glucose. dTDP-glucose <=> dTDP-4-oxo-6-deoxy-D-glucose + H2O (R06513, EC 4.2.1.46). Catalysed by dTDP-glucose 4,6-dehydratase: HYN43_008025, HYN43_030015, rfbB (HYN43_030025).
Step 3: dTDP-4-oxo-6-deoxy-D-glucose <=> dTDP-4-dehydro-beta-L-rhamnose (R06514, EC 5.1.3.13). Catalysed by dTDP-4-dehydrorhamnose 3,5-epimerase: rfbC (HYN43_018105).
Step 4: dTDP-4-dehydro-beta-L-rhamnose <=> dTDP-L-rhamnose. dTDP-L-rhamnose + NADP+ <=> dTDP-4-dehydro-beta-L-rhamnose + NADPH + H+ (R02777, EC 1.1.1.133). Catalysed by dTDP-4-dehydrorhamnose reductase: rfbD (HYN43_018100).

[Glycogen biosynthesis, glucose-1P => glycogen/starch (module M00854, complete in this genome)]
Step 1: D-Glucose 1-phosphate <=> UDP-glucose. Reaction R00289. No gene is listed for this step.
Step 2: UDP-glucose <=> Amylose. UDP-glucose + Amylose <=> UDP + Amylose (R00292, EC 2.4.1.11). Catalysed by glycogen synthase: HYN43_005705, HYN43_012190.
Step 3: From the substrate of step 1: D-Glucose 1-phosphate <=> ADP-glucose. ATP + D-Glucose 1-phosphate <=> Diphosphate + ADP-glucose (R00948, EC 2.7.7.27). Catalysed by glucose-1-phosphate adenylyltransferase: HYN43_024800.
Step 4: ADP-glucose <=> Amylose. ADP-glucose + Amylose <=> ADP + Amylose (R02421, EC 2.4.1.21). Catalysed by starch synthase: HYN43_021565, HYN43_024805.
Step 5: Amylose <=> Starch (R02110, EC 2.4.1.18). Catalysed by 1,4-alpha-glucan branching enzyme: glgB (HYN43_016630), HYN43_028690, HYN43_029485.

[Lipoic acid biosynthesis, plants and bacteria, octanoyl-ACP => dihydrolipoyl-E2/H (module M00881, complete in this genome)]
Step 1: Octanoyl-[acp] <=> [Lipoyl-carrier protein E2]-N6-octanoyl-L-lysine. Octanoyl-[acp] + Lipoyl-carrier protein E2 <=> [Lipoyl-carrier protein E2]-N6-octanoyl-L-lysine + Acyl-carrier protein (R12427, EC 2.3.1.181). Catalysed by lipoyl(octanoyl) transferase: lipB (HYN43_019910).
Step 2: [Lipoyl-carrier protein E2]-N6-octanoyl-L-lysine <=> Enzyme N6-(dihydrolipoyl)lysine. [Lipoyl-carrier protein E2]-N6-octanoyl-L-lysine + [Fe-S] cluster scaffold protein carrying a [4Fe-4S]2+ cluster + 2 S-Adenosyl-L-methionine + 2 Reduced [2Fe-2S] ferredoxin + 8 H+ <=> Enzyme N6-(dihydrolipoyl)lysine + [Fe-S] cluster scaffold protein + 2 Hydrogen sulfide + 4 Fe2+ + 2 L-Methionine + 2 5'-Deoxyadenosine + 2 Oxidized [2Fe-2S] ferredoxin (R12423, EC 2.8.1.8). Catalysed by lipoyl synthase: lipA (HYN43_021245).
Step 3: From the substrate of step 1: Octanoyl-[acp] <=> [Glycine cleavage system H]-N6-octanoyl-L-lysine. Octanoyl-[acp] + Glycine cleavage system H <=> [Glycine cleavage system H]-N6-octanoyl-L-lysine + Acyl-carrier protein (R12428, EC 2.3.1.181). Catalysed by lipoyl(octanoyl) transferase: lipB.
